Gut microbiome atlas model msp_0037: Arachidonic acid metabolism
Organism: Bacteroides salyersiae (metagenomic species pangenome msp_0037)
4 reactions.
The model file names no subsystems; reactions are grouped by the subsystem or pathway that their identifiers have in BiGG, VMH, KEGG or MetaCyc, so a group may be only a fragment of its pathway.

1. 14,15-EET hydrolase, EC 3.3.2.10
   H2O + 14,15-EET => 14,15-DHET  (cytosol)

2. 11,12-EET hydrolase, EC 3.3.2.10
   H2O + 11,12-EET => 11,12-DHET  (cytosol)

3. 8,9-EET hydrolase, EC 3.3.2.10
   H2O + 8,9-EET => 8,9-DHET  (cytosol)

4. 5,6-EET hydrolase, EC 3.3.2.10
   H2O + 5,6-EET => 5,6-DHET  (cytosol)